One subsystem of AGORA 1.03 Cetobacterium somerae ATCC BAA-47401, a genome-scale metabolic model of Cetobacterium somerae ATCC BAA-47401: 14 reactions and 9 genes.

1. 1-deoxy-D-xylulose 5-phosphate synthase, EC 2.2.1.7
   Glyceraldehyde 3-phosphate + proton + pyruvate → carbon dioxide + 1-deoxy-D-xylulose 5-phosphate  (cytosol)
   Genes: g.209858.CDS.494 or g.209858.CDS.1174

2. 1-deoxy-D-xylulose reductoisomerase, reversible
   1-deoxy-D-xylulose 5-phosphate + proton + Nicotinamide adenine dinucleotide phosphate - reduced ⇌ 2-C-methyl-D-erythritol 4-phosphate + Nicotinamide adenine dinucleotide phosphate  (cytosol)
   Genes: g.209858.CDS.946

3. 2-C-methyl-D-erythritol 4-phosphate cytidylyltransferase, EC 2.7.7.60
   2-C-methyl-D-erythritol 4-phosphate + CTP + proton → 4-(cytidine 5-diphospho)-2-C-methyl-D-erythritol + Diphosphate  (cytosol)
   Genes: g.209858.CDS.1114

4. 4-(cytidine 5-diphospho)-2-C-methyl-D-erythritol kinase, EC 2.7.1.148
   4-(cytidine 5-diphospho)-2-C-methyl-D-erythritol + ATP → 2-phospho-4-(cytidine 5-diphospho)-2-C-methyl-D-erythritol + ADP + proton  (cytosol)
   Genes: g.209858.CDS.618

5. 2-C-methyl-D-erythritol 2,4-cyclodiphosphate synthase, EC 4.6.1.12
   2-phospho-4-(cytidine 5-diphospho)-2-C-methyl-D-erythritol → 2-C-methyl-D-erythritol 2,4-cyclodiphosphate + CMP  (cytosol)
   Genes: g.209858.CDS.473

6. 2C-methyl-D-erythritol 2,4 cyclodiphosphate dehydratase
   2-C-methyl-D-erythritol 2,4-cyclodiphosphate + Nicotinamide adenine dinucleotide - reduced → 1-hydroxy-2-methyl-2-(E)-butenyl 4-diphosphate + Water + Nicotinamide adenine dinucleotide  (cytosol)
   Genes: g.209858.CDS.1995

7. 1-hydroxy-2-methyl-2-(E)-butenyl 4-diphosphate reductase (dmpp), EC 1.17.1.2
   1-hydroxy-2-methyl-2-(E)-butenyl 4-diphosphate + proton + Nicotinamide adenine dinucleotide - reduced → Dimethylallyl diphosphate + Water + Nicotinamide adenine dinucleotide  (cytosol)
   Genes: g.209858.CDS.707

8. 4-hydroxy-3-methylbut-2-enyl diphosphate reductase (NADP), reversible
   1-hydroxy-2-methyl-2-(E)-butenyl 4-diphosphate + proton + Nicotinamide adenine dinucleotide phosphate - reduced ⇌ Dimethylallyl diphosphate + Water + Nicotinamide adenine dinucleotide phosphate  (cytosol)
   Genes: g.209858.CDS.707

9. 1-hydroxy-2-methyl-2-(E)-butenyl 4-diphosphate reductase (ipdp), EC 1.17.1.2
   1-hydroxy-2-methyl-2-(E)-butenyl 4-diphosphate + proton + Nicotinamide adenine dinucleotide - reduced → Water + Isopentenyl diphosphate + Nicotinamide adenine dinucleotide  (cytosol)
   Genes: g.209858.CDS.707

10. geranylgeranyltranstransferase, EC 2.5.1.81
   2-trans,6-trans,10-trans-geranylgeranyl diphosphate(3-) + Isopentenyl diphosphate → all-trans-Pentaprenyl diphosphate + Diphosphate  (cytosol)
   Genes: g.209858.CDS.1927

11. trans-pentaprenyltranstransferase, EC 2.5.1.-
   Isopentenyl diphosphate + all-trans-Pentaprenyl diphosphate → all-trans-Hexaprenyl diphosphate + Diphosphate  (cytosol)
   Genes: g.209858.CDS.1927

12. trans-hexaprenyltranstransferase, EC 2.5.1.-
   all-trans-Hexaprenyl diphosphate + Isopentenyl diphosphate → all-trans-Heptaprenyl diphosphate + Diphosphate  (cytosol)
   Genes: g.209858.CDS.1927 and unknown gene

13. all-trans-Heptaprenyltransferase
   all-trans-Heptaprenyl diphosphate + Isopentenyl diphosphate → all-trans-Octaprenyl diphosphate + Diphosphate  (cytosol)
   Genes: unknown gene

14. isopentenyl-diphosphateNAD(P)+ oxidoreductase
   1-hydroxy-2-methyl-2-(E)-butenyl 4-diphosphate + proton + Nicotinamide adenine dinucleotide phosphate - reduced → Water + Isopentenyl diphosphate + Nicotinamide adenine dinucleotide phosphate  (cytosol)
   Genes: g.209858.CDS.707

Genes: g.209858.CDS.618, g.209858.CDS.707, g.209858.CDS.946, g.209858.CDS.494, g.209858.CDS.1174, g.209858.CDS.1927, g.209858.CDS.1995, g.209858.CDS.473, g.209858.CDS.1114

Subsystem: Terpenoid backbone biosynthesis